One subsystem of SRR9206338.asm1 (Gibbons-Lab/2021_microbiome_course_data), a genome-scale metabolic model of an organism or community that the file does not name: 70 reactions and 3 genes.
The model file names no subsystems; reactions are grouped by the subsystem or pathway that their identifiers have in BiGG, VMH, KEGG or MetaCyc, so a group may be only a fragment of its pathway.

1. 3 Hydroxyacyl ACPCoA Transacylase
   (R)-3-Hydroxyoctanoyl-[acyl-carrier protein] + Coenzyme A <-> Acyl carrier protein + (R)-Hydroxyoctanoyl-CoA  (cytosol)

2. R hydroxy acyl CoA thioesterase  C80
   (R)-Hydroxyoctanoyl-CoA + H2O -> 3 hydroxyoctanoic acid + Coenzyme A + H+  (cytosol)

3. R 3 Hydroxyacid Acyl CoA Synthetase  C80
   3 hydroxyoctanoic acid + ATP + Coenzyme A -> (R)-Hydroxyoctanoyl-CoA + AMP + Diphosphate  (cytosol)
   Genes: k141_15_28 or k141_19_153

4. 3R  3 Hydroxyacyl CoANADP oxidoreductase, EC 1.1.1.36
   3-Oxooctanoyl-CoA + H+ + Nicotinamide adenine dinucleotide phosphate - reduced <-> (R)-Hydroxyoctanoyl-CoA + Nicotinamide adenine dinucleotide phosphate  (cytosol)
   Genes: k141_45_19

5. R 3 Hydroxyacid Acyl CoA Synthetase  C40
   ATP + (R)-3-Hydroxybutanoate + Coenzyme A -> (R)-3-Hydroxybutyryl-CoA + AMP + Diphosphate  (cytosol)
   Genes: k141_15_28 or k141_19_153

6. 3R  3 Hydroxyacyl CoANADP oxidoreductase, EC 1.1.1.36
   3-Oxodecanoyl-CoA + H+ + Nicotinamide adenine dinucleotide phosphate - reduced <-> (R)-Hydroxydecanoyl-CoA + Nicotinamide adenine dinucleotide phosphate  (cytosol)
   Genes: k141_45_19

7. R hydroxy acyl CoA thioesterase  C100
   (R)-Hydroxydecanoyl-CoA + H2O -> 3 hydroxydecanoic acid + Coenzyme A + H+  (cytosol)

8. R 3 Hydroxyacid Acyl CoA Synthetase  C100
   3 hydroxydecanoic acid + ATP + Coenzyme A -> (R)-Hydroxydecanoyl-CoA + AMP + Diphosphate  (cytosol)
   Genes: k141_15_28 or k141_19_153

9. R  Hydroxyacyl CoANADP oxidoreductase
   3-Oxododecanoyl-CoA + H+ + Nicotinamide adenine dinucleotide phosphate - reduced <-> (R)-3-Hydroxydodecanoyl-CoA + Nicotinamide adenine dinucleotide phosphate  (cytosol)
   Genes: k141_45_19

10. R hydroxy acyl CoA thioesterase  C120
   (R)-3-Hydroxydodecanoyl-CoA + H2O -> 3 Hydroxydodecanoic acid + Coenzyme A + H+  (cytosol)

11. R 3 Hydroxyacid Acyl CoA Synthetase  C120
   3 Hydroxydodecanoic acid + ATP + Coenzyme A -> (R)-3-Hydroxydodecanoyl-CoA + AMP + Diphosphate  (cytosol)
   Genes: k141_15_28 or k141_19_153

12. R  Hydroxyacyl CoANADP oxidoreductase
   3 oxo 5Z dodedecenyl CoA + H+ + Nicotinamide adenine dinucleotide phosphate - reduced <-> (R)-Hydroxydodecanoyl-5-en-CoA + Nicotinamide adenine dinucleotide phosphate  (cytosol)
   Genes: k141_45_19

13. R hydroxy acyl CoA thioesterase  C121
   (R)-Hydroxydodecanoyl-5-en-CoA + H2O -> 3 Hydroxydodecanoic 5 en acid + Coenzyme A + H+  (cytosol)

14. R 3 Hydroxyacid Acyl CoA Synthetase  C121
   3 Hydroxydodecanoic 5 en acid + ATP + Coenzyme A -> (R)-Hydroxydodecanoyl-5-en-CoA + AMP + Diphosphate  (cytosol)
   Genes: k141_15_28 or k141_19_153

15. R  Hydroxyacyl CoANADP oxidoreductase
   3 oxo 6Z dodedecenyl CoA + H+ + Nicotinamide adenine dinucleotide phosphate - reduced <-> 3 hydroxy 6Z dodedecenyl CoA + Nicotinamide adenine dinucleotide phosphate  (cytosol)
   Genes: k141_45_19

16. R hydroxy acyl CoA thioesterase  C121d6
   3 hydroxy 6Z dodedecenyl CoA + H2O -> 3 Hydroxydodecanoic 6 en acid + Coenzyme A + H+  (cytosol)

17. R 3 Hydroxyacid Acyl CoA Synthetase  C121d6
   3 Hydroxydodecanoic 6 en acid + ATP + Coenzyme A -> 3 hydroxy 6Z dodedecenyl CoA + AMP + Diphosphate  (cytosol)
   Genes: k141_15_28 or k141_19_153

18. 3R  3 Hydroxyacyl CoANADP oxidoreductase, EC 1.1.1.36
   3-Oxotetradecanoyl-CoA + H+ + Nicotinamide adenine dinucleotide phosphate - reduced <-> (R)-3-hydroxytetradecanoyl-coa + Nicotinamide adenine dinucleotide phosphate  (cytosol)
   Genes: k141_45_19

19. R hydroxy acyl CoA thioesterase  C140
   (R)-3-hydroxytetradecanoyl-coa + H2O -> 3 Hydroxytetradecanoic acid + Coenzyme A + H+  (cytosol)

20. R 3 Hydroxyacid Acyl CoA Synthetase  C140
   3 Hydroxytetradecanoic acid + ATP + Coenzyme A -> (R)-3-hydroxytetradecanoyl-coa + AMP + Diphosphate  (cytosol)
   Genes: k141_15_28 or k141_19_153

21. R  Hydroxyacyl CoANADP oxidoreductase
   3 oxo 5Z tetradecenyl CoA + H+ + Nicotinamide adenine dinucleotide phosphate - reduced <-> 3 hydroxy 5Z tetradecenyl CoA + Nicotinamide adenine dinucleotide phosphate  (cytosol)
   Genes: k141_45_19

22. R hydroxy acyl CoA thioesterase  C141
   3 hydroxy 5Z tetradecenyl CoA + H2O -> 3 hydroxy 5Z tetradecenic acid + Coenzyme A + H+  (cytosol)

23. R 3 Hydroxyacid Acyl CoA Synthetase  C141
   3 hydroxy 5Z tetradecenic acid + ATP + Coenzyme A -> 3 hydroxy 5Z tetradecenyl CoA + AMP + Diphosphate  (cytosol)
   Genes: k141_15_28 or k141_19_153

24. R  Hydroxyacyl CoANADP oxidoreductase
   3 oxo 7Z tetradecenyl CoA + H+ + Nicotinamide adenine dinucleotide phosphate - reduced <-> (R)-3-hydroxy-cis-myristol-7-eoyl-CoA + Nicotinamide adenine dinucleotide phosphate  (cytosol)
   Genes: k141_45_19

25. R hydroxy acyl CoA thioesterase  C141
   (R)-3-hydroxy-cis-myristol-7-eoyl-CoA + H2O -> 3 hydroxy cis myristol 7 en + Coenzyme A + H+  (cytosol)

26. R 3 Hydroxyacid Acyl CoA Synthetase  C141
   3 hydroxy cis myristol 7 en + ATP + Coenzyme A -> (R)-3-hydroxy-cis-myristol-7-eoyl-CoA + AMP + Diphosphate  (cytosol)
   Genes: k141_15_28 or k141_19_153

27. R  Hydroxyacyl CoANADP oxidoreductase
   3 oxo 5Z 8Z tetradec dienyl CoA + H+ + Nicotinamide adenine dinucleotide phosphate - reduced <-> 3 hydroxy 5Z 8Z tetradecedienyl CoA + Nicotinamide adenine dinucleotide phosphate  (cytosol)
   Genes: k141_45_19

28. R hydroxy acyl CoA thioesterase  C142
   3 hydroxy 5Z 8Z tetradecedienyl CoA + H2O -> 3 hydroxy 5Z 8Z tetradecedienic acid + Coenzyme A + H+  (cytosol)

29. R 3 Hydroxyacid Acyl CoA Synthetase  C142
   3 hydroxy 5Z 8Z tetradecedienic acid + ATP + Coenzyme A -> 3 hydroxy 5Z 8Z tetradecedienyl CoA + AMP + Diphosphate  (cytosol)
   Genes: k141_15_28 or k141_19_153

30. 3R  3 Hydroxyacyl CoANADP oxidoreductase, EC 1.1.1.36
   3-Oxohexanoyl-CoA + H+ + Nicotinamide adenine dinucleotide phosphate - reduced <-> (R)-Hydroxyhexanoyl-CoA + Nicotinamide adenine dinucleotide phosphate  (cytosol)
   Genes: k141_45_19

31. R hydroxy acyl CoA thioesterase  C60
   (R)-Hydroxyhexanoyl-CoA + H2O -> 3 hydroxyhexanoic acid + Coenzyme A + H+  (cytosol)

32. R 3 Hydroxyacid Acyl CoA Synthetase  C60
   3 hydroxyhexanoic acid + ATP + Coenzyme A -> (R)-Hydroxyhexanoyl-CoA + AMP + Diphosphate  (cytosol)
   Genes: k141_15_28 or k141_19_153

33. 3R  3 Hydroxyacyl CoANADP oxidoreductase
   3 oxoheptanoyl CoA + H+ + Nicotinamide adenine dinucleotide phosphate - reduced <-> 3 Hydroxyheptanoyl CoA + Nicotinamide adenine dinucleotide phosphate  (cytosol)
   Genes: k141_45_19

34. R hydroxy acyl CoA thioesterase  C70
   3 Hydroxyheptanoyl CoA + H2O -> 3 hydroxyheptanoic acid + Coenzyme A + H+  (cytosol)

35. R 3 Hydroxyacid Acyl CoA Synthetase  C70
   3 hydroxyheptanoic acid + ATP + Coenzyme A -> 3 Hydroxyheptanoyl CoA + AMP + Diphosphate  (cytosol)
   Genes: k141_15_28 or k141_19_153

36. 3R  3 Hydroxyacyl CoANADP oxidoreductase
   3 Oxononanoyl CoA + H+ + Nicotinamide adenine dinucleotide phosphate - reduced <-> 3 Hydroxynonanoyl CoA + Nicotinamide adenine dinucleotide phosphate  (cytosol)
   Genes: k141_45_19

37. R hydroxy acyl CoA thioesterase  C90
   3 Hydroxynonanoyl CoA + H2O -> 3 hydroxynonanoic acid + Coenzyme A + H+  (cytosol)

38. R 3 Hydroxyacid Acyl CoA Synthetase  C90
   3 hydroxynonanoic acid + ATP + Coenzyme A -> 3 Hydroxynonanoyl CoA + AMP + Diphosphate  (cytosol)
   Genes: k141_15_28 or k141_19_153

39. R  Hydroxyacyl CoANADP oxidoreductase
   3 Oxophenyldecanoyl CoA + H+ + Nicotinamide adenine dinucleotide phosphate - reduced <-> 3 Hydroxyphenyldecanoyl CoA + Nicotinamide adenine dinucleotide phosphate  (cytosol)
   Genes: k141_45_19

40. R hydroxy phenyl acyl CoA thioesterase  Phenyl C100
   3 Hydroxyphenyldecanoyl CoA + H2O -> 3 Hydroxy 10 phenyldecanoic acid + Coenzyme A + H+  (cytosol)

41. R 3 Hydroxyacid Acyl CoA Synthetase  Phenyl C100
   3 Hydroxy 10 phenyldecanoic acid + ATP + Coenzyme A -> 3 Hydroxyphenyldecanoyl CoA + AMP + Diphosphate  (cytosol)
   Genes: k141_19_153

42. R  Hydroxyacyl CoANADP oxidoreductase
   3 Oxophenylbutanoyl CoA + H+ + Nicotinamide adenine dinucleotide phosphate - reduced <-> 3 Hydroxyphenylbutanoyl CoA + Nicotinamide adenine dinucleotide phosphate  (cytosol)
   Genes: k141_45_19

43. R hydroxy phenyl acyl CoA thioesterase  Phenyl C40
   3 Hydroxyphenylbutanoyl CoA + H2O -> 3 Hydroxyphenylbutanoic acid + Coenzyme A + H+  (cytosol)

44. R 3 Hydroxyacid Acyl CoA Synthetase  Phenyl C40
   3 Hydroxyphenylbutanoic acid + ATP + Coenzyme A -> 3 Hydroxyphenylbutanoyl CoA + AMP + Diphosphate  (cytosol)
   Genes: k141_19_153

45. R  Hydroxyacyl CoANADP oxidoreductase
   3 Oxophenylpentanoyl CoA + H+ + Nicotinamide adenine dinucleotide phosphate - reduced <-> 3 Hydroxyphenylpentanoyl CoA + Nicotinamide adenine dinucleotide phosphate  (cytosol)
   Genes: k141_45_19

46. R hydroxy phenyl acyl CoA thioesterase  Phenyl C50
   3 Hydroxyphenylpentanoyl CoA + H2O -> 3 Hydroxy 5 phenylpentanoic acic + Coenzyme A + H+  (cytosol)

47. R 3 Hydroxyacid Acyl CoA Synthetase  Phenyl C50
   3 Hydroxy 5 phenylpentanoic acic + ATP + Coenzyme A -> 3 Hydroxyphenylpentanoyl CoA + AMP + Diphosphate  (cytosol)
   Genes: k141_19_153

48. R  Hydroxyacyl CoANADP oxidoreductase
   3 Oxophenylhexanoyl CoA + H+ + Nicotinamide adenine dinucleotide phosphate - reduced <-> 3 Hydroxyphenylhexanoyl CoA + Nicotinamide adenine dinucleotide phosphate  (cytosol)
   Genes: k141_45_19

49. R hydroxy phenyl acyl CoA thioesterase  Phenyl C60
   3 Hydroxyphenylhexanoyl CoA + H2O -> 3 Hydroxy 6 phenylhexanoic acid + Coenzyme A + H+  (cytosol)

50. R 3 Hydroxyacid Acyl CoA Synthetase  Phenyl C60
   3 Hydroxy 6 phenylhexanoic acid + ATP + Coenzyme A -> 3 Hydroxyphenylhexanoyl CoA + AMP + Diphosphate  (cytosol)
   Genes: k141_19_153

51. R  Hydroxyacyl CoANADP oxidoreductase
   3 Oxophenylheptanoyl CoA + H+ + Nicotinamide adenine dinucleotide phosphate - reduced <-> 3 Hydroxyphenylheptanoyl CoA + Nicotinamide adenine dinucleotide phosphate  (cytosol)
   Genes: k141_45_19

52. R hydroxy phenyl acyl CoA thioesterase  Phenyl C70
   3 Hydroxyphenylheptanoyl CoA + H2O -> 3 Hydroxy 7 phenylheptanoic acid + Coenzyme A + H+  (cytosol)

53. R 3 Hydroxyacid Acyl CoA Synthetase  Phenyl C70
   3 Hydroxy 7 phenylheptanoic acid + ATP + Coenzyme A -> 3 Hydroxyphenylheptanoyl CoA + AMP + Diphosphate  (cytosol)
   Genes: k141_19_153

54. R  Hydroxyacyl CoANADP oxidoreductase
   3 Oxophenyloctanoyl CoA + H+ + Nicotinamide adenine dinucleotide phosphate - reduced <-> 3 Hydroxyphenyloctanoyl CoA + Nicotinamide adenine dinucleotide phosphate  (cytosol)
   Genes: k141_45_19

55. R hydroxy phenyl acyl CoA thioesterase  Phenyl C80
   3 Hydroxyphenyloctanoyl CoA + H2O -> 3 Hydroxy 8 phenyloctanoic acid + Coenzyme A + H+  (cytosol)

56. R 3 Hydroxyacid Acyl CoA Synthetase  Phenyl C80
   3 Hydroxy 8 phenyloctanoic acid + ATP + Coenzyme A -> 3 Hydroxyphenyloctanoyl CoA + AMP + Diphosphate  (cytosol)
   Genes: k141_19_153

57. R  Hydroxyacyl CoANADP oxidoreductase
   3 Oxophenylnonanoyl CoA + H+ + Nicotinamide adenine dinucleotide phosphate - reduced <-> 3 Hydroxyphenylnonanoyl CoA + Nicotinamide adenine dinucleotide phosphate  (cytosol)
   Genes: k141_45_19

58. R hydroxy phenyl acyl CoA thioesterase  Phenyl C90
   3 Hydroxyphenylnonanoyl CoA + H2O -> 3 Hydroxy 9 phenylnonanoic acid + Coenzyme A + H+  (cytosol)

59. R 3 Hydroxyacid Acyl CoA Synthetase  Phenyl C90
   3 Hydroxy 9 phenylnonanoic acid + ATP + Coenzyme A -> 3 Hydroxyphenylnonanoyl CoA + AMP + Diphosphate  (cytosol)
   Genes: k141_19_153

60. R  Hydroxyacyl CoANADP oxidoreductase
   3 Oxo 6 acetylthiohexanoyl CoA + H+ + Nicotinamide adenine dinucleotide phosphate - reduced <-> 3 Hydroxy 6 acetylthiohexanoyl CoA + Nicotinamide adenine dinucleotide phosphate  (cytosol)
   Genes: k141_45_19

61. R hydroxy acetylthio acyl CoA thioesterase  Acetylthio C60
   3 Hydroxy 6 acetylthiohexanoyl CoA + H2O -> 3 Hydroxy 6acetylthiohexanoic acid + Coenzyme A + H+  (cytosol)

62. R 3 Hydroxyacid Acyl CoA Synthetase  Acetylthio C60
   3 Hydroxy 6acetylthiohexanoic acid + ATP + Coenzyme A -> 3 Hydroxy 6 acetylthiohexanoyl CoA + AMP + Diphosphate  (cytosol)
   Genes: k141_19_153

63. R 3 Hydroxyacid Acyl CoA Synthetase  C101
   3 Hydroxy 4Z decenic acid + ATP + Coenzyme A -> 3 Hydroxy 4Z decenoyl CoA + AMP + Diphosphate  (cytosol)
   Genes: k141_15_28 or k141_19_153

64. R hydroxy phenyl acyl CoA thioesterase  C101
   3 Hydroxy 4Z decenoyl CoA + H2O -> 3 Hydroxy 4Z decenic acid + Coenzyme A + H+  (cytosol)

65. R 3 Hydroxyacid Acyl CoA Synthetase  C160
   3 Hydroxyhexadecanoic acid + ATP + Coenzyme A -> 3 Hydroxyhexadecanoyl CoA + AMP + Diphosphate  (cytosol)
   Genes: k141_15_28 or k141_19_153

66. R hydroxy acyl CoA thioesterase  C160
   3 Hydroxyhexadecanoyl CoA + H2O -> 3 Hydroxyhexadecanoic acid + Coenzyme A + H+  (cytosol)

67. R 3 Hydroxyacid Acyl CoA Synthetase  C50
   3 Hydroxypentanoic acid + ATP + Coenzyme A -> 3 Hydroxpypentoyl CoA + AMP + Diphosphate  (cytosol)
   Genes: k141_15_28 or k141_19_153

68. R hydroxy acyl CoA thioesterase  C50
   3 Hydroxpypentoyl CoA + H2O -> 3 Hydroxypentanoic acid + Coenzyme A + H+  (cytosol)

69. R 3 Hydroxyacid Acyl CoA Synthetase  Acetylthio C40
   3 Hydroxy 4 acetylthiobutanoic acid + ATP + Coenzyme A -> 3 Hydroxy 4 acetylthiobutanyl CoA + AMP + Diphosphate  (cytosol)
   Genes: k141_19_153

70. R hydroxy acetylthio acyl CoA thioesterase  Acetylthio C40
   3 Hydroxy 4 acetylthiobutanyl CoA + H2O -> 3 Hydroxy 4 acetylthiobutanoic acid + Coenzyme A + H+  (cytosol)

Subsystem: PHAs Metabolism